A KEGG organism pathway
Organism: Klebsiella pneumoniae KCTC 2242 (Prokaryotes > Bacteria > Enterobacteria > Klebsiella)
Derived from the reference map by orthology, which does not show that the pathway is active here.
Only part of this genome's gene assignments is listed here.

Reactions
3-Hydroxyanthranilate => Cinnavalininate. 2 3-Hydroxyanthranilate + 4 Oxygen <=> Cinnavalininate + 2 Superoxide + 2 Hydrogen peroxide + 2 H+ (R02670, EC 1.11.1.21, 1.11.1.6). Catalysed by catalase: katE (KPN2242_09300); catalase-peroxidase: KPN2242_12000.
Indolepyruvate => Indole-3-acetaldehyde. Indolepyruvate <=> Indole-3-acetaldehyde + CO2 (R01974, EC 4.1.1.74). Catalysed by indolepyruvate decarboxylase: KPN2242_16790.
3-Indoleacetonitrile => Indole-3-acetate. 3-Indoleacetonitrile + 2 H2O <=> Indole-3-acetate + Ammonia (R03093, EC 3.5.5.1). Catalysed by nitrilase: KPN2242_25871.
2-Oxoadipate => Glutaryl-CoA. 2-Oxoadipate + CoA + NAD+ <=> Glutaryl-CoA + CO2 + NADH + H+ (R01933, EC 1.2.1.-). Catalysed by dihydrolipoyl dehydrogenase: KPN2242_03040, KPN2242_03735; 2-oxoglutarate dehydrogenase E2 component (dihydrolipoamide succinyltransferase): KPN2242_06515.
Crotonoyl-CoA => (S)-3-Hydroxybutanoyl-CoA. (S)-3-Hydroxybutanoyl-CoA <=> Crotonoyl-CoA + H2O (R03026, EC 4.2.1.17). Catalysed by enoyl-CoA hydratase: KPN2242_10150; 3-hydroxyacyl-CoA dehydrogenase / enoyl-CoA hydratase / 3-hydroxybutyryl-CoA epimerase: fadJ (KPN2242_16710); 3-hydroxyacyl-CoA dehydrogenase / enoyl-CoA hydratase / 3-hydroxybutyryl-CoA epimerase / enoyl-CoA isomerase: fadB (KPN2242_24700).
(S)-3-Hydroxybutanoyl-CoA => Acetoacetyl-CoA. (S)-3-Hydroxybutanoyl-CoA + NAD+ <=> Acetoacetyl-CoA + NADH + H+ (R01975, EC 1.1.1.35). Catalysed by 3-hydroxyacyl-CoA dehydrogenase / enoyl-CoA hydratase / 3-hydroxybutyryl-CoA epimerase: fadJ; 3-hydroxyacyl-CoA dehydrogenase / enoyl-CoA hydratase / 3-hydroxybutyryl-CoA epimerase / enoyl-CoA isomerase: fadB.
Acetoacetyl-CoA => Acetyl-CoA. 2 Acetyl-CoA <=> CoA + Acetoacetyl-CoA (R00238, EC 2.3.1.9). Catalysed by acetyl-CoA C-acetyltransferase: KPN2242_11375, KPN2242_13230, KPN2242_16290, KPN2242_19295.

This pathway is Tryptophan metabolism - Klebsiella pneumoniae KCTC 2242.
KEGG pathway kpo00380
Class: Metabolism > Amino acid metabolism
